SRR9206468.asm1 (Gibbons-Lab/2021_microbiome_course_data): Folate Metabolism
Organism: an organism or community that the file does not name
16 reactions and 16 genes.
The model file names no subsystems; reactions are grouped by the subsystem or pathway that their identifiers have in BiGG, VMH, KEGG or MetaCyc, so a group may be only a fragment of its pathway.

reaction | equation | compartment | EC | gene rule | PMID
AKP1: Alkaline phosphatase  Dihydroneopterin | 2-Amino-4-hydroxy-6-(erythro-1,2,3-trihydroxypropyl)dihydropteridine triphosphate + 3 H2O → Dihydroneopterin + 2 H+ + 3 Phosphate | cytosol | 3.1.3.1 | k141_29_18 | -
FOLR2: Folate reductase | Folate + NADPH + H+ → 7,8-Dihydrofolate + NADP+ | cytosol | 1.5.1.3 | k141_69_124 | -
HPPK: 2-amino-4-hydroxy-6-hydroxymethyldihydropteridine diphosphokinase | 2 Amino 4 hydroxy 6 hydroxymethyl 7 8 dihydropteridine + ATP → 2 Amino 4 hydroxy 6 hydroxymethyl 7 8 dihydropteridine diphosphate + AMP + H+ | cytosol | - | k141_111_29 or k141_120_6 or k141_74_11 | -
FOLD3: Dihydropteroate synthase | 2 Amino 4 hydroxy 6 hydroxymethyl 7 8 dihydropteridine diphosphate + 4-Aminobenzoate → Dihydropteroate + Diphosphate | cytosol | 2.5.1.15 | k141_111_29 | -
FOMETRi: Aminomethyltransferase | 5-Formyltetrahydrofolate + H+ → H2O + 5,10-Methenyltetrahydrofolate | cytosol | 2.1.2.10 | k141_118_13 | -
MTHFC: Methenyltetrahydrofolate cyclohydrolase | H2O + 5,10-Methenyltetrahydrofolate ⇌ 10-Formyltetrahydrofolate + H+ | cytosol | 1.5.1.15, 3.5.4.9 | k141_102_58 or k141_95_12 | -
FTHFD: Formyltetrahydrofolate deformylase | 10-Formyltetrahydrofolate + H2O → Formate + H+ + 5,6,7,8-Tetrahydrofolate | cytosol | 3.5.1.10 | k141_99_50 | -
FTHFLi: Formate-tetrahydrofolate ligase | ATP + Formate + 5,6,7,8-Tetrahydrofolate → 10-Formyltetrahydrofolate + ADP + Phosphate | cytosol | 6.3.4.3 | k141_102_58 or k141_95_12 | -
GLYCL: Glycine Cleavage System | Glycine + NAD+ + 5,6,7,8-Tetrahydrofolate → CO2 + 5,10-Methylenetetrahydrofolate + NADH + Ammonium | cytosol | 1.4.4.2, 1.8.1.4, 2.1.2.10 | k141_28_50 or (k141_118_13 and k141_28_50 and k141_46_55 and k141_74_25) | -
MTHFD: Methylenetetrahydrofolate dehydrogenase (NADP) | 5,10-Methylenetetrahydrofolate + NADP+ ⇌ 5,10-Methenyltetrahydrofolate + NADPH | cytosol | 1.5.1.5 | k141_102_58 or k141_95_12 | -
MTHFC_1: Methenyltetrahydrofolate cyclohydrolase | H2O + 5,10-Methenyltetrahydrofolate → 10-Formyltetrahydrofolate + H+ | cytosol | 1.5.1.15, 3.5.4.9 | k141_95_12 | -
THFAT: Tetrahydrofolate aminomethyltransferase | H2O + 5,10-Methenyltetrahydrofolate → 5-Formyltetrahydrofolate + H+ | cytosol | 2.1.2.10 | k141_102_57 | -
FTHFCL: 5 formethyltetrahydrofolate cyclo ligase | 5-Formyltetrahydrofolate + ATP → ADP + 5,10-Methenyltetrahydrofolate + Phosphate | cytosol | 6.3.3.2 | k141_57_5 | -
MTHFD2i: Methylenetetrahydrofolate dehydrogenase  NAD | 5,10-Methylenetetrahydrofolate + NAD+ → 5,10-Methenyltetrahydrofolate + NADH | cytosol | 1.5.1.15 | k141_95_12 | -
MTHFR2: 5,10-methylenetetrahydrofolate reductase (NADH) | 2 H+ + 5,10-Methylenetetrahydrofolate + NADH → 5-Methyltetrahydrofolate + NAD+ | cytosol | 1.5.1.20 | k141_109_2 | -
MTHFR3: 5 10 methylenetetrahydrofolatereductase  NADPH | 2 H+ + 5,10-Methylenetetrahydrofolate + NADPH → 5-Methyltetrahydrofolate + NADP+ | cytosol | 1.5.1.20 | k141_109_2 or k141_112_72 | -

Genes: k141_29_18, k141_111_29, k141_69_124, k141_118_13, k141_57_5, k141_99_50, k141_102_58, k141_95_12, k141_28_50, k141_46_55, k141_74_25, k141_120_6, k141_74_11, k141_109_2, k141_112_72, k141_102_57